Atrazine degradation in Lactiplantibacillus plantarum
Subsystem of Lactobacillus plantarum strain 80 (Tjmoutinho/Lactobacillus), a genome-scale metabolic model of Lactiplantibacillus plantarum. It holds 4 reactions and 3 genes.
The model file names no subsystems; reactions are grouped by the subsystem or pathway that their identifiers have in BiGG, VMH, KEGG or MetaCyc, so a group may be only a fragment of its pathway.

- H2O + H+ + Cyromazine <-> NH3 + N-Cyclopropylammeline in the cytosol. rxn04779 (EC 3.5.4.-), encoded by 1590_._157_._peg_._968.
- H2O + H+ + N-Cyclopropylammeline <-> NH3 + N-Cyclopropylammelide in the cytosol. rxn04780 (EC 3.5.4.-), encoded by 1590_._157_._peg_._968.
- H2O + H+ + N-Cyclopropylammelide <-> Cyanuric acid + Cyclopropylamine in the cytosol. rxn04781 (EC 3.5.4.-), encoded by 1590_._157_._peg_._968.
- H2O + Biuret <-> NH3 + Allophanate in the cytosol. biuret amidohydrolase (EC 3.5.1.84), encoded by 1590_._157_._peg_._1918 or 1590_._157_._peg_._990.

Genes: 1590_._157_._peg_._968, 1590_._157_._peg_._1918, 1590_._157_._peg_._990